One subsystem of 189518.3 (emmamglass/PATHGENN), a genome-scale metabolic model of Leptospira interrogans serovar Lai str. 56601: 18 reactions and 26 genes.
The model file names no subsystems; reactions are grouped by the subsystem or pathway that their identifiers have in BiGG, VMH, KEGG or MetaCyc, so a group may be only a fragment of its pathway.
Identifiers like lil:LA_3638 are KEGG genes, often of other species, which seem to stand in for this genome's matching genes.

1. Homoserine Dehydrogenase, EC 1.1.1.3
   NAD + L-Homoserine <-> L-Aspartate4-semialdehyde + NADH + H+  (cytosol)
   Genes: lil:LA_3638

2. Homoserine Dehydrogenase, EC 1.1.1.3
   NADP + L-Homoserine <-> NADPH + H+ + L-Aspartate4-semialdehyde  (cytosol)
   Genes: lil:LA_3638

3. Aspartate-Semialdehyde Dehydrogenase, EC 1.2.1.11
   4-Phospho-L-aspartate + NADPH + H+ <-> NADP + Phosphate + L-Aspartate4-semialdehyde  (cytosol)
   Genes: kci:CKCE_0405 or lil:LB_355

4. Phosphoglycerate Dehydrogenase, EC 1.1.1.95
   3-Phosphoglycerate + NAD <-> 3-Phosphonooxypyruvate + NADH + H+  (cytosol)
   Genes: lic:LIC_11992 or fat:DVK85_06060 or lil:LA_1629

5. 3Php Transaminase, EC 2.6.1.52
   phosphoserine + 2-Oxoglutarate <-> L-Glutamate + 3-Phosphonooxypyruvate  (cytosol)
   Genes: lil:LA_0366

6. choline,reduced-ferredoxin:oxygen oxidoreductase, EC 1.14.15.7
   Choline + O2 + 2 H+ + 2 Reducedferredoxin <-> Betaine aldehyde + 2 H2O + 2 Oxidizedferredoxin  (cytosol)
   Genes: lie:LIF_A0904

7. ATP:L-homoserine O-phosphotransferase, EC 2.7.1.39
   ATP + L-Homoserine -> ADP + H+ + O-Phospho-L-homoserine  (cytosol)
   Genes: lil:LA_2134

8. O-Phospho-L-homoserine phospho-lyase (adding water), EC 4.2.3.1, 4.2.99.2
   O-Phospho-L-homoserine + H2O -> L-Threonine + Phosphate  (cytosol)
   Genes: lil:LA_3747 or camp:CFT03427_1061

9. Aminoacetone:Oxygen Oxidoreductase(Deaminating), EC 1.4.3.21, 1.4.3.4
   Aminoacetone + H2O + O2 -> NH3 + H2O2 + 2-Oxopropanal  (cytosol)
   Genes: poa:CW731_07575 or cthe:Chro_2389

10. L-O-Phosphoserine phosphohydrolase, EC 3.1.3.3
   H2O + phosphoserine -> Phosphate + L-Serine  (cytosol)
   Genes: lil:LA_2145

11. Tryptophan Synthase, EC 4.2.1.20
   L-Serine + Indoleglycerol phosphate <-> H2O + L-Tryptophan + Glyceraldehyde3-phosphate  (cytosol)
   Genes: lil:LA_3289 or lil:LA_3288

12. Cdp-Diacylglycerol:L-Serine 3-Phosphatidyltransferase, EC 2.7.8.8
   L-Serine + CDP-diacylglycerol <-> CMP + H+ + ps_BS  (cytosol)
   Genes: lil:LA_1451

13. 5,10-Methylenetetrahydrofolate:glycine hydroxymethyltransferase, EC 2.1.2.1
   L-Serine + Tetrahydrofolate <-> H2O + Glycine + 5-10-Methylenetetrahydrofolate  (cytosol)
   Genes: lil:LA_1409

14. Glycine-Cleavage Complex (Lipoylprotein), Mitochondrial, EC 1.4.4.2
   Glycine + H+ + Lipoylprotein <-> CO2 + S-Aminomethyldihydrolipoylprotein  (cytosol)
   Genes: lil:LA_0360

15. S-Aminomethyldihydrolipoylprotein:(6S)-Tetrahydrofolate Aminomethyltransferase (Ammonia-Forming), EC 2.1.2.10
   S-Aminomethyldihydrolipoylprotein + Tetrahydrofolate <-> Dihydrolipolprotein + NH3 + 5-10-Methylenetetrahydrofolate  (cytosol)
   Genes: lil:LA_0362

16. dihydrolipoylprotein:NAD+ oxidoreductase, EC 1.8.1.4
   NAD + Dihydrolipolprotein <-> Lipoylprotein + NADH + H+  (cytosol)
   Genes: lil:LA_2886 or lil:LA_1223 or lil:LA_2115

17. Creatine amidinohydrolase, EC 3.5.3.3
   Creatine + H2O -> Urea + Sarcosine  (cytosol)
   Genes: rsp:RSP_1752 or djj:COP05_06865

18. Aspartate Kinase, EC 2.7.2.4
   ATP + L-Aspartate <-> ADP + 4-Phospho-L-aspartate  (cytosol)
   Genes: lil:LA_0693

Genes: lil:LA_3638, lic:LIC_11992, fat:DVK85_06060, lil:LA_1629, kci:CKCE_0405, lil:LB_355, lil:LA_3747, camp:CFT03427_1061, lil:LA_0362, lil:LA_0366, lie:LIF_A0904, lil:LA_3289, lil:LA_3288, lil:LA_1451, lil:LA_1409, lil:LA_2886, lil:LA_1223, lil:LA_2115, lil:LA_2134, poa:CW731_07575, cthe:Chro_2389, lil:LA_0360, lil:LA_2145, rsp:RSP_1752, djj:COP05_06865, lil:LA_0693

Subsystem: Glycine, serine and threonine metabolism